Glutamate biosynthesis in Ralstonia solanacearum
Subsystem of Ralstonia solanacearum (kerima01/FluxAnalysis_Ralstonia), a genome-scale metabolic model of Ralstonia solanacearum. It holds 3 reactions and 4 genes.

1. Glutamyl tRNA synthetase, EC 6.1.1, 6.1.1.17, 6.1.1.24
   ATP + tRNA Glu + L_Glutamate => Diphosphate + L Glutamyl tRNA Glu + AMP  (cytoplasm)
   Genes: RSc1179

2. glutamate dehydrogenase NAD
   H2O + NAD+ + L_Glutamate => proton H + Ammonium + Nicotinamide adenine dinucleotide reduced + 2_Oxoglutarate  (cytoplasm)
   Genes: RSc0480

3. glutamate synthase NADPH, EC 1.4.1.13
   proton H + L_Glutamine + Nicotinamide adenine dinucleotide phosphate reduced + 2_Oxoglutarate => 2 L_Glutamate + NADP+  (cytoplasm)
   Genes: RSc2965 and RSc2964

Genes: RSc1179, RSc0480, RSc2965, RSc2964